Terpenoid backbone biosynthesis in Clostridium botulinum A str. Hall
Subsystem of AGORA 1.03 Clostridium botulinum A str. Hall, a genome-scale metabolic model of Clostridium botulinum A str. Hall. It holds 14 reactions and 9 genes.

reaction | equation | compartment | EC | gene rule | PMID
DXPS: 1-deoxy-D-xylulose 5-phosphate synthase | Glyceraldehyde 3-phosphate + H+ + pyruvate → CO2 + 1-deoxy-D-xylulose 5-phosphate | cytosol | 2.2.1.7 | 441771.4.peg.1698 | -
DXPRIr: 1-deoxy-D-xylulose reductoisomerase, reversible | 1-deoxy-D-xylulose 5-phosphate + H+ + NADPH ⇌ 2-C-methyl-D-erythritol 4-phosphate + NADP+ | cytosol | - | g.1489.peg.1691 | -
MEPCT: 2-C-methyl-D-erythritol 4-phosphate cytidylyltransferase | 2-C-methyl-D-erythritol 4-phosphate + CTP + H+ → 4-(cytidine 5-diphospho)-2-C-methyl-D-erythritol + Diphosphate | cytosol | 2.7.7.60 | g.1489.peg.2314 | -
CDPMEK: 4-(cytidine 5-diphospho)-2-C-methyl-D-erythritol kinase | 4-(cytidine 5-diphospho)-2-C-methyl-D-erythritol + ATP → 2-phospho-4-(cytidine 5-diphospho)-2-C-methyl-D-erythritol + ADP + H+ | cytosol | 2.7.1.148 | g.1489.peg.582 | -
MECDPS: 2-C-methyl-D-erythritol 2,4-cyclodiphosphate synthase | 2-phospho-4-(cytidine 5-diphospho)-2-C-methyl-D-erythritol → 2-C-methyl-D-erythritol 2,4-cyclodiphosphate + CMP | cytosol | 4.6.1.12 | g.1489.peg.3339 | -
MECDPDH2: 2C-methyl-D-erythritol 2,4 cyclodiphosphate dehydratase | 2-C-methyl-D-erythritol 2,4-cyclodiphosphate + NADH → 1-hydroxy-2-methyl-2-(E)-butenyl 4-diphosphate + H2O + NAD+ | cytosol | - | g.1489.peg.1463 | -
DMPPS: 1-hydroxy-2-methyl-2-(E)-butenyl 4-diphosphate reductase (dmpp) | 1-hydroxy-2-methyl-2-(E)-butenyl 4-diphosphate + H+ + NADH → Dimethylallyl diphosphate + H2O + NAD+ | cytosol | 1.17.1.2 | g.1489.peg.362 | -
DMPPS2r: 4-hydroxy-3-methylbut-2-enyl diphosphate reductase (NADP), reversible | 1-hydroxy-2-methyl-2-(E)-butenyl 4-diphosphate + H+ + NADPH ⇌ Dimethylallyl diphosphate + H2O + NADP+ | cytosol | - | g.1489.peg.362 | -
IPDPS: 1-hydroxy-2-methyl-2-(E)-butenyl 4-diphosphate reductase (ipdp) | 1-hydroxy-2-methyl-2-(E)-butenyl 4-diphosphate + H+ + NADH → H2O + Isopentenyl diphosphate + NAD+ | cytosol | 1.17.1.2 | g.1489.peg.362 | -
GGTT: geranylgeranyltranstransferase | 2-trans,6-trans,10-trans-geranylgeranyl diphosphate(3-) + Isopentenyl diphosphate → all-trans-Pentaprenyl diphosphate + Diphosphate | cytosol | 2.5.1.81 | ((g.1489.peg.43)) or ((g.1489.peg.2661)) | -
PPTT: trans-pentaprenyltranstransferase | Isopentenyl diphosphate + all-trans-Pentaprenyl diphosphate → all-trans-Hexaprenyl diphosphate + Diphosphate | cytosol | 2.5.1.- | ((g.1489.peg.43)) or ((g.1489.peg.2661)) | -
HEXTT: trans-hexaprenyltranstransferase | all-trans-Hexaprenyl diphosphate + Isopentenyl diphosphate → all-trans-Heptaprenyl diphosphate + Diphosphate | cytosol | 2.5.1.- | ((g.1489.peg.43)) or ((g.1489.peg.2661)) | -
HETT: all-trans-Heptaprenyltransferase | all-trans-Heptaprenyl diphosphate + Isopentenyl diphosphate → all-trans-Octaprenyl diphosphate + Diphosphate | cytosol | - | g.1489.peg.43 | -
IPDPS2: isopentenyl-diphosphateNAD(P)+ oxidoreductase | 1-hydroxy-2-methyl-2-(E)-butenyl 4-diphosphate + H+ + NADPH → H2O + Isopentenyl diphosphate + NADP+ | cytosol | - | g.1489.peg.362 | -

Genes: g.1489.peg.582, g.1489.peg.362, g.1489.peg.1691, 441771.4.peg.1698, g.1489.peg.43, g.1489.peg.2661, g.1489.peg.1463, g.1489.peg.3339, g.1489.peg.2314